Metabolic pathways - Chlorobium phaeobacteroides BS1 (part 1 of 6)
KEGG pathway cpb01100
Organism: Chlorobium phaeobacteroides BS1 (Prokaryotes > Bacteria > Chlorobiota > Chlorobium)
Derived from the reference map by orthology, which does not show that the pathway is active here.
Class: Pathway map

Fatty acid biosynthesis, elongation (module M00083, complete in this genome)
1) Acetyl-[acyl-carrier protein] + Malonyl-[acyl-carrier protein] <=> Acetoacetyl-[acp]. Acetyl-[acyl-carrier protein] + Malonyl-[acyl-carrier protein] <=> Acetoacetyl-[acp] + CO2 + Acyl-carrier protein (R04355, EC 2.3.1.179). Catalysed by 3-oxoacyl-[acyl-carrier-protein] synthase II: Cphamn1_0178.
2) Acetoacetyl-[acp] <=> (3R)-3-Hydroxybutanoyl-[acyl-carrier protein]. (3R)-3-Hydroxybutanoyl-[acyl-carrier protein] + NADP+ <=> Acetoacetyl-[acp] + NADPH + H+ (R04533, EC 1.1.1.100). Catalysed by 3-oxoacyl-[acyl-carrier protein] reductase: Cphamn1_0180, Cphamn1_1394.
3) (3R)-3-Hydroxybutanoyl-[acyl-carrier protein] <=> But-2-enoyl-[acyl-carrier protein]. (3R)-3-Hydroxybutanoyl-[acyl-carrier protein] <=> But-2-enoyl-[acyl-carrier protein] + H2O (R04428, EC 4.2.1.59). Catalysed by UDP-3-O-[3-hydroxymyristoyl] N-acetylglucosamine deacetylase / 3-hydroxyacyl-[acyl-carrier-protein] dehydratase: Cphamn1_0545.
4) But-2-enoyl-[acyl-carrier protein] <=> Butyryl-[acp]. Butyryl-[acp] + NAD+ <=> But-2-enoyl-[acyl-carrier protein] + NADH + H+ (R04429, EC 1.3.1.9). Catalysed by enoyl-[acyl-carrier protein] reductase I: Cphamn1_0798. Alternatively: Butyryl-[acp] + NADP+ <=> But-2-enoyl-[acyl-carrier protein] + NADPH + H+ (R04430, EC 1.3.1.10). Catalysed by enoyl-[acyl-carrier protein] reductase I: Cphamn1_0798.
5) Butyryl-[acp] + Malonyl-[acyl-carrier protein] <=> 3-Oxohexanoyl-[acp]. Butyryl-[acp] + Malonyl-[acyl-carrier protein] <=> 3-Oxohexanoyl-[acp] + CO2 + Acyl-carrier protein (R04952, EC 2.3.1.179). Catalysed by 3-oxoacyl-[acyl-carrier-protein] synthase II: Cphamn1_0178.
6) 3-Oxohexanoyl-[acp] <=> (3R)-3-Hydroxyhexanoyl-[acyl-carrier protein]. (3R)-3-Hydroxyhexanoyl-[acyl-carrier protein] + NADP+ <=> 3-Oxohexanoyl-[acp] + NADPH + H+ (R04953, EC 1.1.1.100). Catalysed by 3-oxoacyl-[acyl-carrier protein] reductase: Cphamn1_0180, Cphamn1_1394.
7) (3R)-3-Hydroxyhexanoyl-[acyl-carrier protein] <=> trans-Hex-2-enoyl-[acp]. (3R)-3-Hydroxyhexanoyl-[acyl-carrier protein] <=> trans-Hex-2-enoyl-[acp] + H2O (R04954, EC 4.2.1.59). Catalysed by UDP-3-O-[3-hydroxymyristoyl] N-acetylglucosamine deacetylase / 3-hydroxyacyl-[acyl-carrier-protein] dehydratase: Cphamn1_0545.
8) trans-Hex-2-enoyl-[acp] <=> Hexanoyl-[acp]. Hexanoyl-[acp] + NAD+ <=> trans-Hex-2-enoyl-[acp] + NADH + H+ (R04955, EC 1.3.1.9). Catalysed by enoyl-[acyl-carrier protein] reductase I: Cphamn1_0798. Alternatively: Hexanoyl-[acp] + NADP+ <=> trans-Hex-2-enoyl-[acp] + NADPH + H+ (R04956, EC 1.3.1.10). Catalysed by enoyl-[acyl-carrier protein] reductase I: Cphamn1_0798.
9) Hexanoyl-[acp] + Malonyl-[acyl-carrier protein] <=> 3-Oxooctanoyl-[acp]. Hexanoyl-[acp] + Malonyl-[acyl-carrier protein] <=> 3-Oxooctanoyl-[acp] + CO2 + Acyl-carrier protein (R04957, EC 2.3.1.179). Catalysed by 3-oxoacyl-[acyl-carrier-protein] synthase II: Cphamn1_0178.
10) 3-Oxooctanoyl-[acp] <=> (3R)-3-Hydroxyoctanoyl-[acyl-carrier protein]. (3R)-3-Hydroxyoctanoyl-[acyl-carrier protein] + NADP+ <=> 3-Oxooctanoyl-[acp] + NADPH + H+ (R04536, EC 1.1.1.100). Catalysed by 3-oxoacyl-[acyl-carrier protein] reductase: Cphamn1_0180, Cphamn1_1394.
11) (3R)-3-Hydroxyoctanoyl-[acyl-carrier protein] <=> trans-Oct-2-enoyl-[acp]. (3R)-3-Hydroxyoctanoyl-[acyl-carrier protein] <=> trans-Oct-2-enoyl-[acp] + H2O (R04537, EC 4.2.1.59). Catalysed by UDP-3-O-[3-hydroxymyristoyl] N-acetylglucosamine deacetylase / 3-hydroxyacyl-[acyl-carrier-protein] dehydratase: Cphamn1_0545.
12) trans-Oct-2-enoyl-[acp] <=> Octanoyl-[acp]. Octanoyl-[acp] + NAD+ <=> trans-Oct-2-enoyl-[acp] + NADH + H+ (R04958, EC 1.3.1.9). Catalysed by enoyl-[acyl-carrier protein] reductase I: Cphamn1_0798. Alternatively: Octanoyl-[acp] + NADP+ <=> trans-Oct-2-enoyl-[acp] + NADPH + H+ (R04959, EC 1.3.1.10). Catalysed by enoyl-[acyl-carrier protein] reductase I: Cphamn1_0798.
13) Octanoyl-[acp] + Malonyl-[acyl-carrier protein] <=> 3-Oxodecanoyl-[acp]. Octanoyl-[acp] + Malonyl-[acyl-carrier protein] <=> 3-Oxodecanoyl-[acp] + CO2 + Acyl-carrier protein (R04960, EC 2.3.1.179). Catalysed by 3-oxoacyl-[acyl-carrier-protein] synthase II: Cphamn1_0178.
14) 3-Oxodecanoyl-[acp] <=> (3R)-3-Hydroxydecanoyl-[acyl-carrier protein]. (3R)-3-Hydroxydecanoyl-[acyl-carrier protein] + NADP+ <=> 3-Oxodecanoyl-[acp] + NADPH (R04534, EC 1.1.1.100). Catalysed by 3-oxoacyl-[acyl-carrier protein] reductase: Cphamn1_0180, Cphamn1_1394.
15) (3R)-3-Hydroxydecanoyl-[acyl-carrier protein] <=> trans-Dec-2-enoyl-[acp]. (3R)-3-Hydroxydecanoyl-[acyl-carrier protein] <=> trans-Dec-2-enoyl-[acp] + H2O (R04535, EC 4.2.1.59). Catalysed by UDP-3-O-[3-hydroxymyristoyl] N-acetylglucosamine deacetylase / 3-hydroxyacyl-[acyl-carrier-protein] dehydratase: Cphamn1_0545.
16) trans-Dec-2-enoyl-[acp] <=> Decanoyl-[acp]. Decanoyl-[acp] + NAD+ <=> trans-Dec-2-enoyl-[acp] + NADH + H+ (R04961, EC 1.3.1.9). Catalysed by enoyl-[acyl-carrier protein] reductase I: Cphamn1_0798. Alternatively: Decanoyl-[acp] + NADP+ <=> trans-Dec-2-enoyl-[acp] + NADPH + H+ (R04962, EC 1.3.1.10). Catalysed by enoyl-[acyl-carrier protein] reductase I: Cphamn1_0798.
17) Decanoyl-[acp] + Malonyl-[acyl-carrier protein] <=> 3-Oxododecanoyl-[acp]. Decanoyl-[acp] + Malonyl-[acyl-carrier protein] <=> 3-Oxododecanoyl-[acp] + CO2 + Acyl-carrier protein (R04963, EC 2.3.1.179). Catalysed by 3-oxoacyl-[acyl-carrier-protein] synthase II: Cphamn1_0178.
18) 3-Oxododecanoyl-[acp] <=> (3R)-3-Hydroxydodecanoyl-[acyl-carrier protein]. (3R)-3-Hydroxydodecanoyl-[acyl-carrier protein] + NADP+ <=> 3-Oxododecanoyl-[acp] + NADPH + H+ (R04964, EC 1.1.1.100). Catalysed by 3-oxoacyl-[acyl-carrier protein] reductase: Cphamn1_0180, Cphamn1_1394.
19) (3R)-3-Hydroxydodecanoyl-[acyl-carrier protein] <=> trans-Dodec-2-enoyl-[acp]. (3R)-3-Hydroxydodecanoyl-[acyl-carrier protein] <=> trans-Dodec-2-enoyl-[acp] + H2O (R04965, EC 4.2.1.59). Catalysed by UDP-3-O-[3-hydroxymyristoyl] N-acetylglucosamine deacetylase / 3-hydroxyacyl-[acyl-carrier-protein] dehydratase: Cphamn1_0545.
20) trans-Dodec-2-enoyl-[acp] <=> Dodecanoyl-[acyl-carrier protein]. Dodecanoyl-[acyl-carrier protein] + NAD+ <=> trans-Dodec-2-enoyl-[acp] + NADH + H+ (R04724, EC 1.3.1.9). Catalysed by enoyl-[acyl-carrier protein] reductase I: Cphamn1_0798. Alternatively: Dodecanoyl-[acyl-carrier protein] + NADP+ <=> trans-Dodec-2-enoyl-[acp] + NADPH + H+ (R04725, EC 1.3.1.10). Catalysed by enoyl-[acyl-carrier protein] reductase I: Cphamn1_0798.
21) Dodecanoyl-[acyl-carrier protein] + Malonyl-[acyl-carrier protein] <=> 3-Oxotetradecanoyl-[acp]. Dodecanoyl-[acyl-carrier protein] + Malonyl-[acyl-carrier protein] <=> 3-Oxotetradecanoyl-[acp] + CO2 + Acyl-carrier protein (R04726, EC 2.3.1.179). Catalysed by 3-oxoacyl-[acyl-carrier-protein] synthase II: Cphamn1_0178.
22) 3-Oxotetradecanoyl-[acp] <=> (3R)-3-Hydroxytetradecanoyl-[acyl-carrier protein]. (3R)-3-Hydroxytetradecanoyl-[acyl-carrier protein] + NADP+ <=> 3-Oxotetradecanoyl-[acp] + NADPH + H+ (R04566, EC 1.1.1.100). Catalysed by 3-oxoacyl-[acyl-carrier protein] reductase: Cphamn1_0180, Cphamn1_1394.
23) (3R)-3-Hydroxytetradecanoyl-[acyl-carrier protein] <=> trans-Tetradec-2-enoyl-[acp]. (3R)-3-Hydroxytetradecanoyl-[acyl-carrier protein] <=> trans-Tetradec-2-enoyl-[acp] + H2O (R04568, EC 4.2.1.59). Catalysed by UDP-3-O-[3-hydroxymyristoyl] N-acetylglucosamine deacetylase / 3-hydroxyacyl-[acyl-carrier-protein] dehydratase: Cphamn1_0545.
24) trans-Tetradec-2-enoyl-[acp] <=> Tetradecanoyl-[acp]. Tetradecanoyl-[acp] + NAD+ <=> trans-Tetradec-2-enoyl-[acp] + NADH + H+ (R04966, EC 1.3.1.9). Catalysed by enoyl-[acyl-carrier protein] reductase I: Cphamn1_0798. Alternatively: Tetradecanoyl-[acp] + NADP+ <=> trans-Tetradec-2-enoyl-[acp] + NADPH + H+ (R04967, EC 1.3.1.10). Catalysed by enoyl-[acyl-carrier protein] reductase I: Cphamn1_0798.
25) Tetradecanoyl-[acp] + Malonyl-[acyl-carrier protein] <=> 3-Oxohexadecanoyl-[acp]. Tetradecanoyl-[acp] + Malonyl-[acyl-carrier protein] <=> 3-Oxohexadecanoyl-[acp] + CO2 + Acyl-carrier protein (R04968, EC 2.3.1.179). Catalysed by 3-oxoacyl-[acyl-carrier-protein] synthase II: Cphamn1_0178.
26) 3-Oxohexadecanoyl-[acp] <=> (3R)-3-Hydroxypalmitoyl-[acyl-carrier protein]. (3R)-3-Hydroxypalmitoyl-[acyl-carrier protein] + NADP+ <=> 3-Oxohexadecanoyl-[acp] + NADPH + H+ (R04543, EC 1.1.1.100). Catalysed by 3-oxoacyl-[acyl-carrier protein] reductase: Cphamn1_0180, Cphamn1_1394.
27) (3R)-3-Hydroxypalmitoyl-[acyl-carrier protein] <=> trans-Hexadec-2-enoyl-[acp]. (3R)-3-Hydroxypalmitoyl-[acyl-carrier protein] <=> trans-Hexadec-2-enoyl-[acp] + H2O (R04544, EC 4.2.1.59). Catalysed by UDP-3-O-[3-hydroxymyristoyl] N-acetylglucosamine deacetylase / 3-hydroxyacyl-[acyl-carrier-protein] dehydratase: Cphamn1_0545.
28) trans-Hexadec-2-enoyl-[acp] <=> Hexadecanoyl-[acp]. Hexadecanoyl-[acp] + NAD+ <=> trans-Hexadec-2-enoyl-[acp] + NADH + H+ (R04969, EC 1.3.1.9). Catalysed by enoyl-[acyl-carrier protein] reductase I: Cphamn1_0798. Alternatively: Hexadecanoyl-[acp] + NADP+ <=> trans-Hexadec-2-enoyl-[acp] + NADPH + H+ (R04970, EC 1.3.1.10). Catalysed by enoyl-[acyl-carrier protein] reductase I: Cphamn1_0798.

Reductive citrate cycle (Arnon-Buchanan cycle) (module M00173, complete in this genome)
1) Acetyl-CoA <=> Pyruvate. 2 Reduced ferredoxin + Acetyl-CoA + CO2 + 2 H+ <=> 2 Oxidized ferredoxin + Pyruvate + CoA (R01196, EC 1.2.7.1, 1.2.7.11). Catalysed by 2-oxoglutarate/2-oxoacid ferredoxin oxidoreductase subunit alpha: Cphamn1_0327, Cphamn1_1033; 2-oxoglutarate/2-oxoacid ferredoxin oxidoreductase subunit beta: Cphamn1_0326, Cphamn1_1034; pyruvate-ferredoxin/flavodoxin oxidoreductase: Cphamn1_0589. Alternatively: Pyruvate + CoA + Oxidized flavodoxin <=> Acetyl-CoA + CO2 + Reduced flavodoxin (R10866, EC 1.2.8.1). Catalysed by pyruvate-ferredoxin/flavodoxin oxidoreductase: Cphamn1_0589.
2) Pyruvate <=> Phosphoenolpyruvate. ATP + Pyruvate + Orthophosphate <=> AMP + Phosphoenolpyruvate + Diphosphate (R00206, EC 2.7.9.1). Catalysed by pyruvate, orthophosphate dikinase: Cphamn1_0523.
3) Phosphoenolpyruvate <=> Oxaloacetate. Orthophosphate + Oxaloacetate <=> H2O + Phosphoenolpyruvate + CO2 (R00345, EC 4.1.1.31). Catalysed by phosphoenolpyruvate carboxylase: Cphamn1_0577.
* Alternative to steps 2-3: Pyruvate <=> Oxaloacetate. ATP + Pyruvate + HCO3- <=> ADP + Orthophosphate + Oxaloacetate (R00344, EC 6.4.1.1). Catalysed by pyruvate carboxylase subunit B: Cphamn1_1200.
4) Oxaloacetate <=> (S)-Malate. (S)-Malate + NAD+ <=> Oxaloacetate + NADH + H+ (R00342, EC 1.1.1.37). Catalysed by malate dehydrogenase: Cphamn1_0832.
5) (S)-Malate <=> Fumarate. (S)-Malate <=> Fumarate + H2O (R01082, EC 4.2.1.2). Catalysed by fumarate hydratase, class II: Cphamn1_1189.
6) Fumarate <=> Succinate. Quinone + Succinate <=> Hydroquinone + Fumarate (R02164, EC 1.3.5.1). Catalysed by succinate dehydrogenase flavoprotein subunit: Cphamn1_0284, Cphamn1_2514; succinate dehydrogenase iron-sulfur subunit: Cphamn1_0285, Cphamn1_1699; succinate dehydrogenase cytochrome b subunit: Cphamn1_0286, Cphamn1_2516; succinate dehydrogenase membrane anchor subunit: Cphamn1_2515.
7) Succinate <=> Succinyl-CoA. ATP + Succinate + CoA <=> ADP + Orthophosphate + Succinyl-CoA (R00405, EC 6.2.1.5). Catalysed by succinyl-CoA synthetase alpha subunit: Cphamn1_0437; succinyl-CoA synthetase beta subunit: Cphamn1_0667.
8) Succinyl-CoA <=> 2-Oxoglutarate. 2 Reduced ferredoxin + Succinyl-CoA + CO2 + 2 H+ <=> 2 Oxidized ferredoxin + 2-Oxoglutarate + CoA (R01197, EC 1.2.7.11, 1.2.7.3). Catalysed by 2-oxoglutarate/2-oxoacid ferredoxin oxidoreductase subunit alpha: Cphamn1_0327, Cphamn1_1033; 2-oxoglutarate/2-oxoacid ferredoxin oxidoreductase subunit beta: Cphamn1_0326, Cphamn1_1034.
9) 2-Oxoglutarate <=> Isocitrate. Isocitrate + NADP+ <=> 2-Oxoglutarate + CO2 + NADPH + H+ (R00267, EC 1.1.1.42). Catalysed by isocitrate dehydrogenase: Cphamn1_0799.
10) Isocitrate <=> cis-Aconitate. Isocitrate <=> cis-Aconitate + H2O (R01900, EC 4.2.1.3). Catalysed by aconitate hydratase 2 / 2-methylisocitrate dehydratase: Cphamn1_1817; aconitate hydratase A / 2-methylisocitrate dehydratase: Cphamn1_2466.
11) cis-Aconitate <=> Citrate. Citrate <=> cis-Aconitate + H2O (R01325, EC 4.2.1.3). Catalysed by aconitate hydratase 2 / 2-methylisocitrate dehydratase: Cphamn1_1817; aconitate hydratase A / 2-methylisocitrate dehydratase: Cphamn1_2466.
12) Citrate <=> (3S)-Citryl-CoA. Reaction R01322. No gene is listed for this step.
13) (3S)-Citryl-CoA <=> Oxaloacetate + Acetyl-CoA. Reaction R00354. No gene is listed for this step.
* Alternative to steps 12-13: Citrate <=> Acetyl-CoA. ATP + Citrate + CoA <=> ADP + Orthophosphate + Acetyl-CoA + Oxaloacetate (R00352, EC 2.3.3.8). Catalysed by ATP-citrate lyase alpha-subunit: Cphamn1_1351; ATP-citrate lyase beta-subunit: Cphamn1_1350.

Citrate cycle (TCA cycle, Krebs cycle) (module M00009, complete in this genome)
1) Acetyl-CoA + Oxaloacetate <=> Citrate. Citrate + CoA <=> Acetyl-CoA + H2O + Oxaloacetate (R00351, EC 2.3.3.1). Catalysed by citrate synthase: Cphamn1_2068.
2) Citrate <=> Isocitrate. Reaction R01325 (Cphamn1_1817, Cphamn1_2466), as in step 11 of module M00173. Then: Reaction R01900 (Cphamn1_1817, Cphamn1_2466), as in step 10 of module M00173. Alternatively: Citrate <=> Isocitrate (R01324, EC 4.2.1.3). Catalysed by aconitate hydratase 2 / 2-methylisocitrate dehydratase: Cphamn1_1817; aconitate hydratase A / 2-methylisocitrate dehydratase: Cphamn1_2466.
3) Isocitrate <=> 2-Oxoglutarate. Isocitrate + NADP+ <=> Oxalosuccinate + NADPH + H+ (R01899, EC 1.1.1.42). Catalysed by isocitrate dehydrogenase: Cphamn1_0799. Then: Oxalosuccinate <=> 2-Oxoglutarate + CO2 (R00268, EC 1.1.1.42). Catalysed by isocitrate dehydrogenase: Cphamn1_0799. Alternatively: Reaction R00267 (Cphamn1_0799), as in step 9 of module M00173.
4) 2-Oxoglutarate + Enzyme N6-(lipoyl)lysine => [Dihydrolipoyllysine-residue succinyltransferase] S-succinyldihydrolipoyllysine. Reaction R00621 then R03316 or R01700. No gene is listed for this step.
5) [Dihydrolipoyllysine-residue succinyltransferase] S-succinyldihydrolipoyllysine => Succinyl-CoA + Enzyme N6-(dihydrolipoyl)lysine. Reaction R02570. No gene is listed for this step.
6) Enzyme N6-(dihydrolipoyl)lysine <=> Enzyme N6-(lipoyl)lysine. Enzyme N6-(dihydrolipoyl)lysine + NAD+ <=> Enzyme N6-(lipoyl)lysine + NADH + H+ (R07618, EC 1.8.1.4). Catalysed by dihydrolipoyl dehydrogenase: Cphamn1_1045.
* Alternative to steps 4-5: 2-Oxoglutarate <=> Succinyl-CoA. Reaction R01197 (Cphamn1_0327, Cphamn1_1033, Cphamn1_0326, Cphamn1_1034), as in step 8 of module M00173.
7) Succinyl-CoA <=> Succinate. Reaction R00405 (Cphamn1_0437, Cphamn1_0667), as in step 7 of module M00173.
8) Succinate <=> Fumarate. Reaction R02164 (Cphamn1_0284, Cphamn1_2514, Cphamn1_0285, Cphamn1_1699, Cphamn1_0286, Cphamn1_2516, Cphamn1_2515), as in step 6 of module M00173.
9) Fumarate <=> (S)-Malate. Reaction R01082 (Cphamn1_1189), as in step 5 of module M00173.
10) (S)-Malate <=> Oxaloacetate. Reaction R00342 (Cphamn1_0832), as in step 4 of module M00173.

Pentose phosphate pathway (Pentose phosphate cycle) (module M00004, complete in this genome)
1) beta-D-Glucose 6-phosphate <=> D-Glucono-1,5-lactone 6-phosphate. beta-D-Glucose 6-phosphate + NADP+ <=> D-Glucono-1,5-lactone 6-phosphate + NADPH + H+ (R02736, EC 1.1.1.363, 1.1.1.49). Catalysed by glucose-6-phosphate 1-dehydrogenase: Cphamn1_2104. Alternatively: beta-D-Glucose 6-phosphate + NAD+ <=> D-Glucono-1,5-lactone 6-phosphate + NADH + H+ (R10907, EC 1.1.1.363). Catalysed by glucose-6-phosphate 1-dehydrogenase: Cphamn1_2104.
2) D-Glucono-1,5-lactone 6-phosphate <=> 6-Phospho-D-gluconate. D-Glucono-1,5-lactone 6-phosphate + H2O <=> 6-Phospho-D-gluconate (R02035, EC 3.1.1.31). Catalysed by 6-phosphogluconolactonase: Cphamn1_2103.
3) 6-Phospho-D-gluconate <=> D-Ribulose 5-phosphate. 6-Phospho-D-gluconate + NADP+ <=> D-Ribulose 5-phosphate + CO2 + NADPH + H+ (R01528, EC 1.1.1.44). Catalysed by 6-phosphogluconate dehydrogenase: Cphamn1_2105. Alternatively: 6-Phospho-D-gluconate + NAD+ <=> D-Ribulose 5-phosphate + CO2 + NADH + H+ (R10221, EC 1.1.1.343). Catalysed by 6-phosphogluconate dehydrogenase: Cphamn1_2105.
4) D-Ribulose 5-phosphate <=> D-Xylulose 5-phosphate (R01529, EC 5.1.3.1). Catalysed by ribulose-phosphate 3-epimerase: Cphamn1_0536.
5) From the product of step 3: D-Ribulose 5-phosphate <=> D-Ribose 5-phosphate. D-Ribose 5-phosphate <=> D-Ribulose 5-phosphate (R01056, EC 5.3.1.6). Catalysed by ribose 5-phosphate isomerase B: Cphamn1_1322.
6) D-Ribose 5-phosphate + D-Xylulose 5-phosphate <=> Sedoheptulose 7-phosphate + D-Glyceraldehyde 3-phosphate. Sedoheptulose 7-phosphate + D-Glyceraldehyde 3-phosphate <=> D-Ribose 5-phosphate + D-Xylulose 5-phosphate (R01641, EC 2.2.1.1). Catalysed by transketolase: Cphamn1_1107, Cphamn1_1178, Cphamn1_2102.
7) Sedoheptulose 7-phosphate + D-Glyceraldehyde 3-phosphate <=> D-Erythrose 4-phosphate + D-Fructose 6-phosphate (R08575, EC 2.2.1.2). Catalysed by transaldolase: Cphamn1_2476.
8) D-Erythrose 4-phosphate + D-Xylulose 5-phosphate <=> D-Fructose 6-phosphate + D-Glyceraldehyde 3-phosphate. D-Fructose 6-phosphate + D-Glyceraldehyde 3-phosphate <=> D-Erythrose 4-phosphate + D-Xylulose 5-phosphate (R01067, EC 2.2.1.1). Catalysed by transketolase: Cphamn1_1107, Cphamn1_1178, Cphamn1_2102.
9) D-Fructose 6-phosphate <=> alpha-D-Glucose 6-phosphate. alpha-D-Glucose 6-phosphate <=> D-Fructose 6-phosphate (R13199, EC 5.3.1.9). Catalysed by glucose-6-phosphate isomerase: Cphamn1_1140.
10) alpha-D-Glucose 6-phosphate <=> beta-D-Glucose 6-phosphate (R02739, EC 5.3.1.9). Catalysed by glucose-6-phosphate isomerase: Cphamn1_1140.

Valine/isoleucine biosynthesis, pyruvate => valine / 2-oxobutanoate => isoleucine (module M00019, complete in this genome)
1) Pyruvate <=> (S)-2-Acetolactate. (S)-2-Acetolactate + CO2 <=> 2 Pyruvate (R00226, EC 2.2.1.6). Catalysed by acetolactate synthase I/II/III large subunit: Cphamn1_1717; acetolactate synthase I/III small subunit: Cphamn1_1718.
2) (S)-2-Acetolactate <=> 3-Hydroxy-3-methyl-2-oxobutanoic acid (R05071, EC 1.1.1.86). Catalysed by ketol-acid reductoisomerase: Cphamn1_1719.
3) 3-Hydroxy-3-methyl-2-oxobutanoic acid => (R)-2,3-Dihydroxy-3-methylbutanoate. (R)-2,3-Dihydroxy-3-methylbutanoate + NADP+ <=> 3-Hydroxy-3-methyl-2-oxobutanoic acid + NADPH + H+ (R04440, EC 1.1.1.86). Catalysed by ketol-acid reductoisomerase: Cphamn1_1719.
* Alternative to steps 2-3: (S)-2-Acetolactate => (R)-2,3-Dihydroxy-3-methylbutanoate. (R)-2,3-Dihydroxy-3-methylbutanoate + NADP+ <=> (S)-2-Acetolactate + NADPH + H+ (R04439, EC 1.1.1.86). Catalysed by ketol-acid reductoisomerase: Cphamn1_1719.
4) (R)-2,3-Dihydroxy-3-methylbutanoate <=> 3-Methyl-2-oxobutanoic acid. (R)-2,3-Dihydroxy-3-methylbutanoate <=> 3-Methyl-2-oxobutanoic acid + H2O (R04441, EC 4.2.1.9). Catalysed by dihydroxy-acid dehydratase: Cphamn1_1716.
5) 3-Methyl-2-oxobutanoic acid <=> L-Valine. L-Valine + 2-Oxoglutarate <=> 3-Methyl-2-oxobutanoic acid + L-Glutamate (R01214, EC 2.6.1.42). Catalysed by branched-chain amino acid aminotransferase: Cphamn1_0607.
6) New starting compound: 2-Oxobutanoate <=> (S)-2-Aceto-2-hydroxybutanoate. Pyruvate + 2-Oxobutanoate <=> (S)-2-Aceto-2-hydroxybutanoate + CO2 (R08648, EC 2.2.1.6). Catalysed by acetolactate synthase I/II/III large subunit: Cphamn1_1717; acetolactate synthase I/III small subunit: Cphamn1_1718.
7) (S)-2-Aceto-2-hydroxybutanoate <=> (R)-3-Hydroxy-3-methyl-2-oxopentanoate (R05069, EC 1.1.1.86). Catalysed by ketol-acid reductoisomerase: Cphamn1_1719.
8) (R)-3-Hydroxy-3-methyl-2-oxopentanoate => (R)-2,3-Dihydroxy-3-methylpentanoate. (R)-2,3-Dihydroxy-3-methylpentanoate + NADP+ <=> (R)-3-Hydroxy-3-methyl-2-oxopentanoate + NADPH + H+ (R05068, EC 1.1.1.86). Catalysed by ketol-acid reductoisomerase: Cphamn1_1719.
9) (R)-2,3-Dihydroxy-3-methylpentanoate <=> (S)-3-Methyl-2-oxopentanoic acid. (R)-2,3-Dihydroxy-3-methylpentanoate <=> (S)-3-Methyl-2-oxopentanoic acid + H2O (R05070, EC 4.2.1.9). Catalysed by dihydroxy-acid dehydratase: Cphamn1_1716.
10) (S)-3-Methyl-2-oxopentanoic acid <=> L-Isoleucine. L-Isoleucine + 2-Oxoglutarate <=> (S)-3-Methyl-2-oxopentanoic acid + L-Glutamate (R02199, EC 2.6.1.42). Catalysed by branched-chain amino acid aminotransferase: Cphamn1_0607.

Heme biosynthesis, plants and bacteria, glutamate => heme (module M00121, complete in this genome)
1) L-Glutamate <=> L-Glutamyl-tRNA(Glu). tRNA(Glu) + L-Glutamate + ATP <=> L-Glutamyl-tRNA(Glu) + Diphosphate + AMP (R05578, EC 6.1.1.17). Catalysed by glutamyl-tRNA synthetase: Cphamn1_1989.
2) L-Glutamyl-tRNA(Glu) <=> (S)-4-Amino-5-oxopentanoate. L-Glutamyl-tRNA(Glu) + NADPH + H+ <=> (S)-4-Amino-5-oxopentanoate + tRNA(Glu) + NADP+ (R04109, EC 1.2.1.70). Catalysed by glutamyl-tRNA reductase: Cphamn1_0934.
3) (S)-4-Amino-5-oxopentanoate <=> 5-Aminolevulinate. 5-Aminolevulinate <=> (S)-4-Amino-5-oxopentanoate (R02272, EC 5.4.3.8). Catalysed by glutamate-1-semialdehyde 2,1-aminomutase: Cphamn1_0202.
4) 5-Aminolevulinate <=> Porphobilinogen. 2 5-Aminolevulinate <=> Porphobilinogen + 2 H2O (R00036, EC 4.2.1.24). Catalysed by porphobilinogen synthase: Cphamn1_0923.
5) Porphobilinogen <=> Hydroxymethylbilane. 4 Porphobilinogen + H2O <=> Hydroxymethylbilane + 4 Ammonia (R00084, EC 2.5.1.61). Catalysed by hydroxymethylbilane synthase: Cphamn1_0933.
6) Hydroxymethylbilane <=> Uroporphyrinogen III. Hydroxymethylbilane <=> Uroporphyrinogen III + H2O (R03165, EC 4.2.1.75). Catalysed by uroporphyrinogen-III synthase: Cphamn1_0932; uroporphyrinogen III methyltransferase / synthase: Cphamn1_1843.
7) Uroporphyrinogen III <=> Coproporphyrinogen III. Uroporphyrinogen III <=> Coproporphyrinogen III + 4 CO2 (R03197, EC 4.1.1.37). Catalysed by uroporphyrinogen decarboxylase: Cphamn1_0287.
8) Coproporphyrinogen III <=> Protoporphyrinogen IX. Coproporphyrinogen III + 2 S-Adenosyl-L-methionine <=> Protoporphyrinogen IX + 2 CO2 + 2 L-Methionine + 2 5'-Deoxyadenosine (R06895, EC 1.3.98.3). Catalysed by oxygen-independent coproporphyrinogen III oxidase: Cphamn1_0658.
9) Protoporphyrinogen IX <=> Protoporphyrin. Protoporphyrinogen IX + 3 Oxygen <=> Protoporphyrin + 3 Hydrogen peroxide (R03222, EC 1.3.3.4). Catalysed by protoporphyrinogen/coproporphyrinogen III oxidase: Cphamn1_0926. Alternatively: Protoporphyrinogen IX + 3 Quinone <=> Protoporphyrin + 3 Hydroquinone (R09489, EC 1.3.5.3). Catalysed by menaquinone-dependent protoporphyrinogen oxidase: Cphamn1_1410.
10) Protoporphyrin <=> Heme. Protoporphyrin + Fe2+ <=> Heme + 2 H+ (R00310, EC 4.98.1.1). Catalysed by protoporphyrin/coproporphyrin ferrochelatase: Cphamn1_0128.

Gluconeogenesis, oxaloacetate => fructose-6P (module M00003, complete in this genome)
1) Oxaloacetate <=> Phosphoenolpyruvate. GTP + Oxaloacetate <=> GDP + Phosphoenolpyruvate + CO2 (R00431, EC 4.1.1.32). Catalysed by phosphoenolpyruvate carboxykinase (GTP): Cphamn1_0033. Alternatively: ITP + Oxaloacetate <=> IDP + Phosphoenolpyruvate + CO2 (R00726, EC 4.1.1.32). Catalysed by phosphoenolpyruvate carboxykinase (GTP): Cphamn1_0033.
2) Phosphoenolpyruvate <=> 2-Phospho-D-glycerate. 2-Phospho-D-glycerate <=> Phosphoenolpyruvate + H2O (R00658, EC 4.2.1.11). Catalysed by enolase 1/2/3: Cphamn1_0309.
3) 2-Phospho-D-glycerate <=> 3-Phospho-D-glycerate (R01518, EC 5.4.2.11). Catalysed by 2,3-bisphosphoglycerate-dependent phosphoglycerate mutase: Cphamn1_0671.
4) 3-Phospho-D-glycerate <=> 3-Phospho-D-glyceroyl phosphate. ATP + 3-Phospho-D-glycerate <=> ADP + 3-Phospho-D-glyceroyl phosphate (R01512, EC 2.7.2.3). Catalysed by phosphoglycerate kinase: Cphamn1_2535.
5) 3-Phospho-D-glyceroyl phosphate <=> D-Glyceraldehyde 3-phosphate. D-Glyceraldehyde 3-phosphate + Orthophosphate + NAD+ <=> 3-Phospho-D-glyceroyl phosphate + NADH + H+ (R01061, EC 1.2.1.12). Catalysed by glyceraldehyde 3-phosphate dehydrogenase (phosphorylating): Cphamn1_0857.
6) D-Glyceraldehyde 3-phosphate <=> Glycerone phosphate (R01015, EC 5.3.1.1). Catalysed by triosephosphate isomerase (TIM): Cphamn1_0908.
7) Glycerone phosphate + D-Glyceraldehyde 3-phosphate <=> D-Fructose 1,6-bisphosphate. D-Fructose 1,6-bisphosphate <=> Glycerone phosphate + D-Glyceraldehyde 3-phosphate (R01068, EC 4.1.2.13). Catalysed by fructose-bisphosphate aldolase, class II: Cphamn1_1325.
8) D-Fructose 1,6-bisphosphate <=> D-Fructose 6-phosphate. D-Fructose 1,6-bisphosphate + H2O <=> D-Fructose 6-phosphate + Orthophosphate (R00762, EC 3.1.3.11). Catalysed by fructose-1,6-bisphosphatase I: Cphamn1_1796.

Menaquinone biosynthesis, chorismate (+ polyprenyl-PP) => menaquinol (module M00116, complete in this genome)
1) Chorismate <=> Isochorismate (R01717, EC 5.4.4.2). Catalysed by menaquinone-specific isochorismate synthase: Cphamn1_2074.
2) Isochorismate <=> 2-Succinyl-5-enolpyruvyl-6-hydroxy-3-cyclohexene-1-carboxylate. Isochorismate + 2-Oxoglutarate <=> 2-Succinyl-5-enolpyruvyl-6-hydroxy-3-cyclohexene-1-carboxylate + CO2 (R08165, EC 2.2.1.9). Catalysed by 2-succinyl-5-enolpyruvyl-6-hydroxy-3-cyclohexene-1-carboxylate synthase: Cphamn1_2075.
3) 2-Succinyl-5-enolpyruvyl-6-hydroxy-3-cyclohexene-1-carboxylate <=> (1R,6R)-6-Hydroxy-2-succinylcyclohexa-2,4-diene-1-carboxylate. 2-Succinyl-5-enolpyruvyl-6-hydroxy-3-cyclohexene-1-carboxylate <=> (1R,6R)-6-Hydroxy-2-succinylcyclohexa-2,4-diene-1-carboxylate + Pyruvate (R08166, EC 4.2.99.20). Catalysed by 2-succinyl-6-hydroxy-2,4-cyclohexadiene-1-carboxylate synthase: Cphamn1_2076.
4) (1R,6R)-6-Hydroxy-2-succinylcyclohexa-2,4-diene-1-carboxylate <=> 2-Succinylbenzoate. 2-Succinylbenzoate + H2O <=> (1R,6R)-6-Hydroxy-2-succinylcyclohexa-2,4-diene-1-carboxylate (R04031, EC 4.2.1.113). Catalysed by o-succinylbenzoate synthase: Cphamn1_2078.
5) 2-Succinylbenzoate <=> 2-Succinylbenzoyl-CoA. ATP + 2-Succinylbenzoate + CoA <=> AMP + Diphosphate + 2-Succinylbenzoyl-CoA (R04030, EC 6.2.1.26). Catalysed by o-succinylbenzoate---CoA ligase: Cphamn1_2079.
6) 2-Succinylbenzoyl-CoA <=> 1,4-Dihydroxy-2-naphthoyl-CoA. 2-Succinylbenzoyl-CoA <=> 1,4-Dihydroxy-2-naphthoyl-CoA + H2O (R07263, EC 4.1.3.36). Catalysed by naphthoate synthase: Cphamn1_2077.
7) 1,4-Dihydroxy-2-naphthoyl-CoA <=> 1,4-Dihydroxy-2-naphthoate. 1,4-Dihydroxy-2-naphthoyl-CoA + H2O <=> 1,4-Dihydroxy-2-naphthoate + CoA (R07262, EC 3.1.2.28). Catalysed by 1,4-dihydroxy-2-naphthoyl-CoA hydrolase: Cphamn1_1024.
8) 1,4-Dihydroxy-2-naphthoate + all-trans-Polyprenyl diphosphate <=> Demethylmenaquinol. all-trans-Polyprenyl diphosphate + 1,4-Dihydroxy-2-naphthoate <=> Demethylmenaquinol + Diphosphate + CO2 (R10757, EC 2.5.1.74). Catalysed by 1,4-dihydroxy-2-naphthoate polyprenyltransferase: Cphamn1_1732.
9) Demethylmenaquinol <=> Menaquinol. Demethylmenaquinol + S-Adenosyl-L-methionine <=> Menaquinol + S-Adenosyl-L-homocysteine (R09736, EC 2.1.1.163). Catalysed by demethylmenaquinone methyltransferase / 2-methoxy-6-polyprenyl-1,4-benzoquinol methylase: Cphamn1_0465.

C5 isoprenoid biosynthesis, non-mevalonate pathway (module M00096, complete in this genome)
1) D-Glyceraldehyde 3-phosphate + Pyruvate <=> 1-Deoxy-D-xylulose 5-phosphate. Pyruvate + D-Glyceraldehyde 3-phosphate <=> 1-Deoxy-D-xylulose 5-phosphate + CO2 (R05636, EC 2.2.1.7). Catalysed by 1-deoxy-D-xylulose-5-phosphate synthase: Cphamn1_1826.
2) 1-Deoxy-D-xylulose 5-phosphate <=> 2-C-Methyl-D-erythritol 4-phosphate. 2-C-Methyl-D-erythritol 4-phosphate + NADP+ <=> 1-Deoxy-D-xylulose 5-phosphate + NADPH + H+ (R05688, EC 1.1.1.267). Catalysed by 1-deoxy-D-xylulose-5-phosphate reductoisomerase: Cphamn1_0098.
3) 2-C-Methyl-D-erythritol 4-phosphate <=> 4-(Cytidine 5'-diphospho)-2-C-methyl-D-erythritol. 2-C-Methyl-D-erythritol 4-phosphate + CTP <=> 4-(Cytidine 5'-diphospho)-2-C-methyl-D-erythritol + Diphosphate (R05633, EC 2.7.7.60). Catalysed by 2-C-methyl-D-erythritol 4-phosphate cytidylyltransferase: Cphamn1_1025.
4) 4-(Cytidine 5'-diphospho)-2-C-methyl-D-erythritol <=> 2-Phospho-4-(cytidine 5'-diphospho)-2-C-methyl-D-erythritol. 4-(Cytidine 5'-diphospho)-2-C-methyl-D-erythritol + ATP <=> 2-Phospho-4-(cytidine 5'-diphospho)-2-C-methyl-D-erythritol + ADP (R05634, EC 2.7.1.148). Catalysed by 4-diphosphocytidyl-2-C-methyl-D-erythritol kinase: Cphamn1_0845.
5) 2-Phospho-4-(cytidine 5'-diphospho)-2-C-methyl-D-erythritol <=> 2-C-Methyl-D-erythritol 2,4-cyclodiphosphate. 2-Phospho-4-(cytidine 5'-diphospho)-2-C-methyl-D-erythritol <=> 2-C-Methyl-D-erythritol 2,4-cyclodiphosphate + CMP (R05637, EC 4.6.1.12). Catalysed by 2-C-methyl-D-erythritol 2,4-cyclodiphosphate synthase: Cphamn1_0610.
6) 2-C-Methyl-D-erythritol 2,4-cyclodiphosphate <=> 1-Hydroxy-2-methyl-2-butenyl 4-diphosphate. 2-C-Methyl-D-erythritol 2,4-cyclodiphosphate + 2 Reduced ferredoxin <=> 1-Hydroxy-2-methyl-2-butenyl 4-diphosphate + H2O + 2 Oxidized ferredoxin (R08689, EC 1.17.7.1). Catalysed by (E)-4-hydroxy-3-methylbut-2-enyl-diphosphate synthase: Cphamn1_0311. Alternatively: 1-Hydroxy-2-methyl-2-butenyl 4-diphosphate + H2O + Oxidized flavodoxin <=> 2-C-Methyl-D-erythritol 2,4-cyclodiphosphate + Reduced flavodoxin (R10859, EC 1.17.7.3). Catalysed by (E)-4-hydroxy-3-methylbut-2-enyl-diphosphate synthase: Cphamn1_0311.
7) 1-Hydroxy-2-methyl-2-butenyl 4-diphosphate <=> Isopentenyl diphosphate. 1-Hydroxy-2-methyl-2-butenyl 4-diphosphate + 2 Reduced ferredoxin + 2 H+ <=> Isopentenyl diphosphate + 2 Oxidized ferredoxin + H2O (R05884, EC 1.17.7.4). Catalysed by 4-hydroxy-3-methylbut-2-en-1-yl diphosphate reductase: Cphamn1_0456.
